Cardiolipin Biosynthesis CL(i-12:0/i-19:0/a-17:0/i-13:0) (SMP0053385, PW054293)

Organism: Homo sapiens
Category: Disease

Summary:
Cardiolipin (CL) is an important component of the inner mitochondrial membrane where it constitutes about 20% of the total lipid composition. It is essential for the optimal function of numerous enzymes that are involved in mitochondrial energy metabolism. (Wikipedia) Cardiolipin biosynthesis occurs mainly in the mitochondria, but there also exists an alternative synthesis route for CDP-diacylglycerol that takes place in the endoplasmic reticulum. This second route may supplement this pathway. All membrane-localized enzymes are coloured dark green in the image. First, dihydroxyacetone phosphate (or glycerone phosphate) from glycolysis is used by the cytosolic enzyme glycerol-3-phosphate dehydrogenase [NAD(+)] to synthesize sn-glycerol 3-phosphate. Second, the mitochondrial outer membrane enzyme glycerol-3-phosphate acyltransferase esterifies an acyl-group to the sn-1 position of sn-glycerol 3-phosphate to form 1-acyl-sn-glycerol 3-phosphate (lysophosphatidic acid or LPA). Third, the enzyme 1-acyl-sn-glycerol-3-phosphate acyltransferase converts LPA into phosphatidic acid (PA or 1,2-diacyl-sn-glycerol 3-phosphate) by esterifying an acyl-group to the sn-2 position of the glycerol backbone. PA is then transferred to the inner mitochondrial membrane to continue cardiolipin synthesis. Fourth, magnesium-dependent phosphatidate cytidylyltransferase catalyzes the conversion of PA into CDP-diacylglycerol. Fifth, CDP-diacylglycerol--glycerol-3-phosphate 3-phosphatidyltransferase synthesizes phosphatidylglycerophosphate (PGP). Sixth, phosphatidylglycerophosphatase and protein-tyrosine phosphatase dephosphorylates PGP to form phosphatidylglycerol (PG). Last, cardiolipin synthase catalyzes the synthesis of cardiolipin by transferring a phosphatidyl group from a second CDP-diacylglycerol to PG. It requires a divalent metal cation cofactor. Newly synthesized cardiolipins undergo remodeling, a process carried out by the enzyme tafazzin. A mutated tafazzin gene disrupts this post-synthetic remodeling and causes Barth syndrome (BTHS), an X-linked human disease (PMID: 16973164). BTHS patients seem to lack acyl specificity and consequently, many potential cardiolipin species can exist (PMID: 16226238).

Reactions:
1. NADH + Dihydroxyacetone phosphate + Hydrogen Ion => NAD + Glycerol 3-phosphate; catalyst: Glycerol-3-phosphate dehydrogenase [NAD(+)], cytoplasmic (GPD1)
2. Isododecanoyl-CoA + Glycerol 3-phosphate => Coenzyme A + LPA(i-12:0/0:0); catalyst: Glycerol-3-phosphate acyltransferase 1, mitochondrial (GPAM)
3. LPA(i-12:0/0:0) + Isononadecanoyl-CoA => Coenzyme A + PA(i-12:0/i-19:0); catalyst: 1-acyl-sn-glycerol-3-phosphate acyltransferase epsilon (AGPAT5)
4. Cytidine triphosphate + PA(i-12:0/i-19:0) => CDP-DG(i-12:0/i-19:0) + Pyrophosphate; catalyst: Phosphatidate cytidylyltransferase 2 (CDS2); EC 2.7.7.41
5. CDP-DG(i-12:0/i-19:0) + Glycerol 3-phosphate => Cytidine monophosphate + PGP(i-12:0/i-19:0); catalyst: CDP-diacylglycerol--glycerol-3-phosphate 3-phosphatidyltransferase, mitochondrial (PGS1); EC 2.7.8.5
6. Water + PGP(i-12:0/i-19:0) => PG(i-12:0/i-19:0) + Phosphate; catalyst: Phosphatidylglycerophosphatase and protein-tyrosine phosphatase 1 (PTPMT1)
7. PG(i-12:0/i-19:0) + CDP-DG(a-17:0/i-13:0) => Cytidine monophosphate + CL(i-12:0/i-19:0/a-17:0/i-13:0); catalyst: Cardiolipin synthase (CRLS1)

Linked pathways:
Glycolysis via Dihydroxyacetone phosphate

Proteins:
Phosphatidate cytidylyltransferase 2 (CDS2, O95674); Cardiolipin synthase (CRLS1, Q9UJA2); CDP-diacylglycerol--glycerol-3-phosphate 3-phosphatidyltransferase, mitochondrial (PGS1, Q32NB8); Glycerol-3-phosphate acyltransferase 1, mitochondrial (GPAM, Q9HCL2); Glycerol-3-phosphate dehydrogenase [NAD(+)], cytoplasmic (GPD1, P21695); Phosphatidylglycerophosphatase and protein-tyrosine phosphatase 1 (PTPMT1, Q8WUK0); 1-acyl-sn-glycerol-3-phosphate acyltransferase epsilon (AGPAT5, Q9NUQ2)

Metabolites:
CDP-DG(a-17:0/i-13:0); CDP-DG(i-12:0/i-19:0); CL(i-12:0/i-19:0/a-17:0/i-13:0); Coenzyme A; Cytidine monophosphate; Cytidine triphosphate; Dihydroxyacetone phosphate; Glycerol 3-phosphate; Hydrogen Ion; Isododecanoyl-CoA; Isononadecanoyl-CoA; LPA(i-12:0/0:0); NAD; NADH; PA(i-12:0/i-19:0); PG(i-12:0/i-19:0); PGP(i-12:0/i-19:0); Phosphate; Pyrophosphate; Water

References:
PMID 16678169, PMID 21173190, PMID 22409430, PMID 18238778, PMID 16460752, PMID 24549054, PMID 7772607, PMID 14702039, PMID 17974005